Pyruvate metabolism in an organism or community that the file does not name
Subsystem of 1056_or_mb1_mdr_rdr_dp_mb2_lib_bz_fix (JorgeAEP/JorgeEspejel_MasterThesis), a genome-scale metabolic model of an organism or community that the file does not name. It holds 16 reactions and 20 genes.
The model file names no subsystems; reactions are grouped by the subsystem or pathway that their identifiers have in BiGG, VMH, KEGG or MetaCyc, so a group may be only a fragment of its pathway.

reaction | equation | compartment | EC | gene rule | PMID
AADb | Acetate + ATP <-> Diphosphate + Acetyl-adenylate | cytosol | - | LGNGDG_04896 | -
AADa | CoA + Acetyl-adenylate <-> Acetyl-CoA + AMP | cytosol | - | LGNGDG_04896 | -
Phosphotransacetylase | Acetyl-CoA + Phosphate <-> Acetyl phosphate + CoA | cytosol | 2.3.1.8 | LGNGDG_03420 or LGNGDG_04287 | -
Acetate kinase | Acetate + ATP <-> Acetyl phosphate + ADP | cytosol | 2.7.2.1, 2.7.2.15 | LGNGDG_04286 | -
2-alpha-Hydroxyethylthiamine diphosphate lipoamide | Lipoamide + Hydroxy ethyl Thiamin diphosphate <-> Thiamine diphosphate + S-Acetyldihydrolipoamide | cytosol | - | LGNGDG_01517 or LGNGDG_03979 | -
Acetyl-CoA synthetase | Acetate + ATP + CoA -> Acetyl-CoA + AMP + Diphosphate | cytosol | 6.2.1.1 | LGNGDG_01332 or LGNGDG_01882 or LGNGDG_02873 or LGNGDG_04258 or LGNGDG_04896 | -
Alcohol dehydrogenase (L-lactaldehyde) | L-Lactaldehyde + NAD+ <-> H+ + Methylglyoxal + NADH | cytosol | 1.1.1.21, 1.1.1.6, 1.1.1.78 | LGNGDG_00763 | -
Aldose reductase (acetol) | Acetol cytosol + H+ + NADPH -> (S)-Propane-1,2-diol + NADP+ | cytosol | - | - | -
D-Lactaldehyde NAD+ oxidoreductase (glutathione-formylating) | Reduced glutathione + D-Lactaldehyde + NAD+ <-> H+ + (R)-S-Lactoylglutathione + NADH | cytosol | - | LGNGDG_00763 | -
L LACD | L-Lactate + 2 Ferricytochrome c C42H52FeN8O6S2 -> Pyruvate + 2 Ferrocytochrome c C42H53FeN8O6S2 + 2 H+ | cytosol | - | LGNGDG_03131 | -
D-lactate dehydrogenase | D-Lactate + NAD+ <-> H+ + NADH + Pyruvate | cytosol | 1.1.1.28 | LGNGDG_01901 | -
Lactate racemase | L-Lactate <-> D-Lactate | cytosol | 5.1.2.1 | - | -
Sodium transport out via ABC system | ATP [cytosol] + H2O [cytosol] + Sodium [cytosol] -> ADP [cytosol] + H+ [cytosol] + Sodium [extracellular space] + Phosphate [cytosol] | several | 3.6.3.15, 3.6.3.7 | LGNGDG_04326 | -
Oxaloacetate decarboxylase | H+ + Oxaloacetate -> CO2 + Pyruvate | cytosol | 1.1.1.38, 1.1.1.40, 4.1.1.3 | LGNGDG_03606 | -
Alcohol dehydrogenase  reverse rxn  acetaldehyde   ethanol | Acetaldehyde + H+ + NADH <-> Ethanol + NAD+ | cytosol | 1.1.1.1, 1.1.1.71 | LGNGDG_00763 or LGNGDG_04253 or LGNGDG_04317 or LGNGDG_04508 or LGNGDG_04629 | -
Alcohol dehydrogenase (ethanol) | Ethanol + NAD+ <-> Acetaldehyde + H+ + NADH | cytosol | 1.1.1.1, 1.1.1.71 | LGNGDG_00763 or LGNGDG_02642 or LGNGDG_04508 | -

Genes: LGNGDG_04896, LGNGDG_04286, LGNGDG_01517, LGNGDG_03979, LGNGDG_01332, LGNGDG_01882, LGNGDG_02873, LGNGDG_04258, LGNGDG_00763, LGNGDG_04253, LGNGDG_04317, LGNGDG_04508, LGNGDG_04629, LGNGDG_02642, LGNGDG_01901, LGNGDG_03131, LGNGDG_04326, LGNGDG_03606, LGNGDG_03420, LGNGDG_04287